One subsystem of AGORA2 Streptococcus parauberis KCTC 11980BP, a genome-scale metabolic model of Streptococcus parauberis KCTC 11980BP, version 2.01: 6 reactions and 9 genes.

- 2-Deoxy-5-hydroxymethylcytidine-5-diphosphate + ATP <-> 2-Deoxy-5-hydroxymethylcytidine-5-triphosphate + ADP in the cytosol. ATP:2-deoxy-5-hydroxymethylcytidine-5-diphosphate phosphotransferase, encoded by WP_003107097.1.
- Cytidine + Water + proton -> Ammonium + Uridine in the cytosol. Cytidine Deaminase (EC 3.5.4.5), encoded by (RJ29_RS02625 or WP_003108421.1) or RJ29_RS00825.
- dCMP + Water + proton -> dUMP + Ammonium in the cytosol. dCMP deaminase irreversible, encoded by RJ29_RS06730.
- dCTP + 2 Water -> dUMP + Ammonium + Diphosphate in the cytosol. dCTP aminohydrolase (dUMP-forming), encoded by WP_003108421.1 or RJ29_RS02625.
- Deoxycytidine + Water + proton -> Deoxyuridine + Ammonium in the cytosol. Deoxycytidine Deaminase (EC 3.5.4.5), encoded by (WP_003108421.1 or RJ29_RS02625) or RJ29_RS00825.
- dUTP + Water -> dUMP + proton + Diphosphate in the cytosol. DUTP Diphosphatase (EC 3.6.1.-, 3.6.1.23, 3.6.1.9), encoded by (WP_004235137.1 or RJ29_RS07420) or (WP_003108565.1 or RJ29_RS10230).

Genes: WP_003107097.1, RJ29_RS02625, WP_003108421.1, RJ29_RS00825, RJ29_RS06730, WP_004235137.1, RJ29_RS07420, WP_003108565.1, RJ29_RS10230

Subsystem: Pyrimidine catabolism